One subsystem of 644 (emmaatlls/git_repository_emma), a genome-scale metabolic model of an organism or community that the file does not name: 3 reactions and 3 genes.
The model file names no subsystems; reactions are grouped by the subsystem or pathway that their identifiers have in BiGG, VMH, KEGG or MetaCyc, so a group may be only a fragment of its pathway.

1. Dehydrogluconokinase, EC 2.7.1.13
   2-Dehydro-D-gluconate + ATP + 2 H+ -> 6-Phospho-2-dehydro-D-gluconate + ADP  (cytosol)
   Genes: JMCDPC_01918

2. Phosphogluconate 2 dehydrogenase, EC 1.1.1.43
   6-Phospho-2-dehydro-D-gluconate + Nicotinamide adenine dinucleotide phosphate - reduced <-> 6-Phospho-D-gluconate + 2 H+ + Nicotinamide adenine dinucleotide phosphate  (cytosol)
   Genes: JMCDPC_03746

3. Gluconate 2 dehydrogenase  periplasm
   D-Gluconate [periplasm] + Ubiquinone-8 [cytosol] <-> 2-Dehydro-D-gluconate [periplasm] + Ubiquinol-8 [cytosol]
   Genes: JMCDPC_03502

Subsystem: Glycolysis